One subsystem of KBase model GCF_000214095.2, a genome-scale metabolic model of Acidithiobacillus ferrivorans SS3: 3 reactions and 10 genes.
The model file names no subsystems; reactions are grouped by the subsystem or pathway that their identifiers have in BiGG, VMH, KEGG or MetaCyc, so a group may be only a fragment of its pathway.

- H2O + D-fructose-1,6-bisphosphate => Phosphate + D-fructose-6-phosphate in the cytosol. D-Fructose-1,6-bisphosphate 1-phosphohydrolase (EC 3.1.3.11), encoded by ACIFE_RS00920 or ACIFE_RS13705.
- D-fructose-1,6-bisphosphate <=> Glycerone-phosphate + Glyceraldehyde3-phosphate in the cytosol. D-fructose-1,6-bisphosphate D-glyceraldehyde-3-phosphate-lyase (glycerone-phosphate-forming) (EC 4.1.2.13), encoded by (ACIFE_RS15030 and ACIFE_RS00895) or (ACIFE_RS09680 and ACIFE_RS03750).
- H+ + CoM-S-S-CoB + Dihydromethanophenazine => CoM + HTP + Methanophenazine in the cytosol. Coenzyme B:coenzyme M:methanophenazine oxidoreductase (EC 1.8.98.1), encoded by ACIFE_RS11830 or (ACIFE_RS11855 and ACIFE_RS11835) or ACIFE_RS11845.

Subsystem: Methane metabolism